# Aminoacyl-tRNA biosynthesis - Bacillus sp. A260
KEGG pathway baaz00970
Organism: Bacillus sp. A260 (Prokaryotes > Bacteria > Bacilli > Bacillus)
The steps and any description are KEGG's general ones. This genome's genes are matched to them by orthology.
Only part of this genome's gene assignments is listed here.
Class: Genetic Information Processing > Translation

Reactions:
* L-Tyrosine => L-Tyrosyl-tRNA(Tyr). ATP + L-Tyrosine + tRNA(Tyr) <=> AMP + Diphosphate + L-Tyrosyl-tRNA(Tyr) (R02918, EC 6.1.1.1). Catalysed by tyrosyl-tRNA synthetase: tyrS (GD442_22870), tyrS (GD442_24885).
* L-Arginine => L-Arginyl-tRNA(Arg). ATP + L-Arginine + tRNA(Arg) <=> AMP + Diphosphate + L-Arginyl-tRNA(Arg) (R03646, EC 6.1.1.19). Catalysed by arginyl-tRNA synthetase: argS (GD442_10320), argS (GD442_26190).
* L-Aspartate => L-Aspartyl-tRNA(Asn). ATP + L-Aspartate + tRNA(Asn) <=> AMP + Diphosphate + L-Aspartyl-tRNA(Asn) (R03647, EC 6.1.1.23). Catalysed by nondiscriminating aspartyl-tRNA synthetase: aspS (GD442_10370).
* L-Asparagine => L-Asparaginyl-tRNA(Asn). ATP + L-Asparagine + tRNA(Asn) <=> AMP + Diphosphate + L-Asparaginyl-tRNA(Asn) (R03648, EC 6.1.1.22). Catalysed by asparaginyl-tRNA synthetase: asnS (GD442_22375).
* L-Asparaginyl-tRNA(Asn) => L-Aspartyl-tRNA(Asn). L-Asparaginyl-tRNA(Asn) + L-Glutamate + Orthophosphate + ADP <=> L-Aspartyl-tRNA(Asn) + L-Glutamine + ATP + H2O (R04212, EC 6.3.5.6). Catalysed by aspartyl-tRNA(Asn)/glutamyl-tRNA(Gln) amidotransferase subunit B: gatB (GD442_01840); aspartyl-tRNA(Asn)/glutamyl-tRNA(Gln) amidotransferase subunit C: gatC (GD442_01830).
* L-Cysteine => L-Cysteinyl-tRNA(Cys). ATP + L-Cysteine + tRNA(Cys) <=> AMP + Diphosphate + L-Cysteinyl-tRNA(Cys) (R03650, EC 6.1.1.16). Catalysed by cysteinyl-tRNA synthetase: cysS (GD442_00565).
* L-Glutamate => L-Glutamyl-tRNA(Gln). ATP + L-Glutamate + tRNA(Gln) <=> AMP + Diphosphate + L-Glutamyl-tRNA(Gln) (R03651, EC 6.1.1.24). Catalysed by nondiscriminating glutamyl-tRNA synthetase: gltX (GD442_00555).
* Glutaminyl-tRNA => L-Glutamyl-tRNA(Gln). Glutaminyl-tRNA + L-Glutamate + Orthophosphate + ADP <=> L-Glutamyl-tRNA(Gln) + L-Glutamine + ATP + H2O (R03905, EC 6.3.5.7). Catalysed by aspartyl-tRNA(Asn)/glutamyl-tRNA(Gln) amidotransferase subunit B: gatB; aspartyl-tRNA(Asn)/glutamyl-tRNA(Gln) amidotransferase subunit C: gatC.
* Glycine => Glycyl-tRNA(Gly). ATP + Glycine + tRNA(Gly) <=> AMP + Diphosphate + Glycyl-tRNA(Gly) (R03654, EC 6.1.1.14). Catalysed by glycyl-tRNA synthetase: glyS (GD442_24140).
* L-Histidine => L-Histidyl-tRNA(His). ATP + L-Histidine + tRNA(His) <=> AMP + Diphosphate + L-Histidyl-tRNA(His) (R03655, EC 6.1.1.21). Catalysed by histidyl-tRNA synthetase: hisS (GD442_15635), hisS (GD442_21605).
* L-Isoleucine => L-Isoleucyl-tRNA(Ile). ATP + L-Isoleucine + tRNA(Ile) <=> AMP + Diphosphate + L-Isoleucyl-tRNA(Ile) (R03656, EC 6.1.1.5). Catalysed by isoleucyl-tRNA synthetase: ileS (GD442_10345), ileS2 (GD442_18735).
* L-Leucine => L-Leucyl-tRNA. ATP + L-Leucine + tRNA(Leu) <=> AMP + Diphosphate + L-Leucyl-tRNA (R03657, EC 6.1.1.4). Catalysed by leucyl-tRNA synthetase: leuS (GD442_23265).
* L-Lysine => L-Lysyl-tRNA. ATP + L-Lysine + tRNA(Lys) <=> AMP + Diphosphate + L-Lysyl-tRNA (R03658, EC 6.1.1.6). Catalysed by lysyl-tRNA synthetase, class II: lysS (GD442_00430).
* L-Phenylalanine => L-Phenylalanyl-tRNA(Phe). ATP + L-Phenylalanine + tRNA(Phe) <=> AMP + Diphosphate + L-Phenylalanyl-tRNA(Phe) (R03660, EC 6.1.1.20). Catalysed by phenylalanyl-tRNA synthetase alpha chain: pheS (GD442_22385); phenylalanyl-tRNA synthetase beta chain: pheT (GD442_22380).
* L-Proline => L-Prolyl-tRNA(Pro). ATP + L-Proline + tRNA(Pro) <=> AMP + Diphosphate + L-Prolyl-tRNA(Pro) (R03661, EC 6.1.1.15). Catalysed by prolyl-tRNA synthetase: proS (GD442_02260), proS (GD442_18360).
* L-Serine => L-Seryl-tRNA(Ser). ATP + L-Serine + tRNA(Ser) <=> AMP + Diphosphate + L-Seryl-tRNA(Ser) (R03662, EC 6.1.1.11). Catalysed by seryl-tRNA synthetase: serS (GD442_00085).
* L-Threonine => L-Threonyl-tRNA(Thr). ATP + L-Threonine + tRNA(Thr) <=> AMP + Diphosphate + L-Threonyl-tRNA(Thr) (R03663, EC 6.1.1.3). Catalysed by threonyl-tRNA synthetase: thrS (GD442_11125), thrS (GD442_22460).
* L-Valine => L-Valyl-tRNA(Val). ATP + L-Valine + tRNA(Val) <=> AMP + Diphosphate + L-Valyl-tRNA(Val) (R03665, EC 6.1.1.9). Catalysed by valyl-tRNA synthetase: valS (GD442_21855).
* L-Aspartate => L-Aspartyl-tRNA(Asp). tRNA(Asp) + L-Aspartate + ATP <=> L-Aspartyl-tRNA(Asp) + Diphosphate + AMP (R05577, EC 6.1.1.12, 6.1.1.23). Catalysed by aspartyl-tRNA synthetase: aspS (GD442_21600); nondiscriminating aspartyl-tRNA synthetase: aspS.
* L-Glutamate => L-Glutamyl-tRNA(Glu). tRNA(Glu) + L-Glutamate + ATP <=> L-Glutamyl-tRNA(Glu) + Diphosphate + AMP (R05578, EC 6.1.1.24). Catalysed by nondiscriminating glutamyl-tRNA synthetase: gltX.
* L-Serine => L-Seryl-tRNA(Sec). ATP + L-Serine + tRNA(Sec) <=> AMP + Diphosphate + L-Seryl-tRNA(Sec) (R08218, EC 6.1.1.11). Catalysed by seryl-tRNA synthetase: serS.

Other genes on the map:
* GD442_26690: tRNA-Asp [K14221]
* GD442_02730: tRNA-Gln [K14223]
* GD442_02715: tRNA-Tyr [K14236]
* GD442_03645: tRNA-Tyr [K14236]
